Amino Acid Metabolism in an organism or community that the file does not name
Subsystem of GCF_900176115_Pa (hariszaf/metabolic_toy_model), a genome-scale metabolic model of an organism or community that the file does not name. It holds 14 reactions and 3 genes.
The model file names no subsystems; reactions are grouped by the subsystem or pathway that their identifiers have in BiGG, VMH, KEGG or MetaCyc, so a group may be only a fragment of its pathway.

reaction | equation | compartment | EC | gene rule | PMID
ACSERHS: O3-Acetyl-L-serine acetate-lyase (adding hydrogen sulfide) | O-Acetyl-L-serine + Reduced thioredoxin + Thiosulfate → Acetate + L-Cysteine + Sulfite + Oxidized thioredoxin + H+ | cytosol | - | NZ_FWWR01000009_1_878 | -
AMPEP1: Aminopeptidase | Gly asn L + H2O ⇌ L-Asparagine + Glycine | cytosol | - | - | -
AMPEP10: Aminopeptidase | Gly asp L + H2O ⇌ L-Aspartate + Glycine | cytosol | - | - | -
AMPEP13: Aminopeptidase | Ala L asp L + H2O ⇌ L-Alanine + L-Aspartate | cytosol | - | - | -
AMPEP14: Aminopeptidase | H2O + H+ + Met L ala L C8H16N2O3S ⇌ L-Alanine + L-Methionine | cytosol | - | - | -
AMPEP5: Aminopeptidase | Ala L glu L + H2O ⇌ L-Alanine + L-Glutamate | cytosol | - | - | -
AMPEP8: Aminopeptidase | Gly glu L + H2O ⇌ L-Glutamate + Glycine | cytosol | - | - | -
ORNTAC: Ornithine transacetylase | N2-Acetyl-L-ornithine + L-Glutamate ⇌ N-Acetyl-L-glutamate + Ornithine | cytosol | 2.3.1.35 | - | -
OCBT_2: Ornithine carbamoyltransferase | Carbamoyl phosphate + Ornithine ⇌ L-Citrulline + H+ + Phosphate | cytosol | - | NZ_FWWR01000009_1_1381 | -
AMPEP11: Aminopeptidase | Gly pro L C7H12N2O3 + H2O → Glycine + H+ + L-Proline | cytosol | - | - | -
PLPS: Pyridoxal-5-phosphate synthase | Glyceraldehyde 3-phosphate + L-Glutamine + Alpha-D-Ribose 5-phosphate → L-Glutamate + 3 H2O + H+ + Phosphate + Pyridoxal 5'-phosphate | cytosol | - | NZ_FWWR01000017_1_58 | -
PLPS_1: Pyridoxal-5-phosphate synthase | Glyceraldehyde 3-phosphate + L-Glutamine + D-Ribulose 5-phosphate → L-Glutamate + 3 H2O + H+ + Phosphate + Pyridoxal 5'-phosphate | cytosol | - | NZ_FWWR01000017_1_58 | -
PTHRP: Phospho-threonine phosphatase | H2O + L-Threonine O-3-phosphate ⇌ Phosphate + L-Threonine | cytosol | - | - | -
SHKK_1: Shikimate kinase | ATP + Shikimate → ADP + Shikimate 5-phosphate + H+ | cytosol | - | - | -

Genes: NZ_FWWR01000009_1_878, NZ_FWWR01000009_1_1381, NZ_FWWR01000017_1_58